Cell wall biosynthesis in Clostridium botulinum Bf
Subsystem of AGORA2 Clostridium botulinum Bf, a genome-scale metabolic model of Clostridium botulinum Bf, version 2.01. It holds 73 reactions and 27 genes.

reaction | equation | compartment | EC | gene rule | PMID
R07384 | CMP + 2 H+ + Plasmenylethanolamine ⇌ 1-Alkenyl-2-acylglycerol + CDP-ethanolamine(1-) | cytosol | - | g.1519.peg.2829 or g.1519.peg.196 | -
CDP-glycerol polyglycerophosphate glycerophosphotransferase | N-Acetyl-beta-D-mannosaminyl-1,4-N-acetyl-D- glucosaminyldiphosphoundecaprenol + 45 CDPglycerol ⇌ 45 CMP + 45 H+ + Prenol-45n teichoic acid | cytosol | - | - | -
D-alanine-polyphosphoribitol ligase | 45 D-alanine + 45 ATP + Prenol-45n teichoic acid → 45 AMP + 45 H2O + 45 Diphosphate + Prenol-45n teichoic acid-alanine substituted | cytosol | - | g.1519.peg.3479 | -
Teichoic acid D-alanine substituted export | Peptidoglycan polymer (n-1 subunits) + Prenol-45n teichoic acid-alanine substituted ⇌ glycerol teichoic acid (n=45), linked, D-ala substituted + Undecaprenyl phosphate | cytosol | - | - | -
UDP-N-acetylglucosamine:undecaprenylphosphate N-acetylglucosamine -1-phosphate transferase | UDP-N-acetyl-alpha-D-glucosamine(2-) + Undecaprenyl phosphate → UMP + Undecaprenyl diphospho N-acetyl-glucosamine | cytosol | 2.7.8.33 | g.1519.peg.165 | -
Minor teichoic acid synthesis (n=30) | H2O + 30 UDP-N-acetyl-D-galactosamine(2-) + 30 UDPglucose ⇌ minor teichoic acid (acetylgalactosamine glucose phosphate, n=30) + 30 UDP + 30 UMP | cytosol | - | - | -
phospho-N-acetylmuramoyl-pentapeptide-transferase (gamma-glutamate) | UDP-N-acetylmuramoyl-L-alanyl-gamma-D-glutamyl-L-lysyl-D-alanyl-D-alanine + Undecaprenyl phosphate → Undecaprenyl-diphospho-N-acetylmuramoyl-L-alanyl-gamma-D-glutamyl-L-lysyl-D-alanyl-D-alanine + UMP | cytosol | 2.7.8.13 | g.1519.peg.196 or g.1519.peg.2829 | -
UDP-N-acetylglucosamine-N-acetylmuramyl-(pentapeptide)pyrophosphoryl-undecaprenol N-acetylglucosamine transferase | Undecaprenyl-diphospho-N-acetylmuramoyl-L-alanyl-gamma-D-glutamyl-L-lysyl-D-alanyl-D-alanine + UDP-N-acetyl-alpha-D-glucosamine(2-) → H+ + Undecaprenyl-diphospho-N-acetylmuramoyl-(N-acetylglucosamine)-L-alanyl-gamma-D-glutamyl-L-lysyl-D-alanyl-D-alanine + UDP | cytosol | 2.4.1.227 | g.1519.peg.1580 | -
phospho-N-acetylmuramoyl-pentapeptide-transferase (meso-2,6-diaminopimelate) | Undecaprenyl phosphate + UDP-N-acetylmuramoyl-L-alanyl-D-glutamyl-meso-2,6-diaminopimeloyl-D-alanyl-D-alanine → Undecaprenyl-diphospho-N-acetylmuramoyl-L-alanyl-D-glutamyl-meso-2,6-diaminopimeloyl-D-alanyl-D-alanine + UMP | cytosol | 2.7.8.13 | g.1519.peg.196 or g.1519.peg.2829 | -
UDP-N-acetylglucosamine-N-acetylmuramyl-(pentapeptide)pyrophosphoryl-undecaprenol N-acetylglucosamine transferase | UDP-N-acetyl-alpha-D-glucosamine(2-) + Undecaprenyl-diphospho-N-acetylmuramoyl-L-alanyl-D-glutamyl-meso-2,6-diaminopimeloyl-D-alanyl-D-alanine → H+ + Undecaprenyl-diphospho-N-acetylmuramoyl-(N-acetylglucosamine)-L-ala-D-glu-meso-2,6-diaminopimeloyl-D-ala-D-ala + UDP | cytosol | 2.4.1.227 | g.1519.peg.1580 | -
Peptidoglycan subunit synthesis | Peptidoglycan polymer (n-1 subunits) + H+ + Undecaprenyl-diphospho-N-acetylmuramoyl-(N-acetylglucosamine)-L-ala-D-glu-meso-2,6-diaminopimeloyl-D-ala-D-ala → Peptidoglycan polymer (n subunits) + CO2 + Undecaprenyl diphosphate | cytosol | - | g.1519.peg.3256 or g.1519.peg.1619 | -
undecaprenyl-diphosphatase | H2O + Undecaprenyl diphosphate → H+ + phosphate + Undecaprenyl phosphate | cytosol | 3.6.1.27 | g.1519.peg.3152 or g.1519.peg.2676 | -
Teichoic acid glucose substituted export | Peptidoglycan polymer (n-1 subunits) + Prenol-45n teichoic acid-glucose substituted ⇌ glycerol teichoic acid (n=45), linked, glucose substituted + Undecaprenyl phosphate | cytosol | - | - | -
Teichoic acid unsubstituted export | Peptidoglycan polymer (n-1 subunits) + Prenol-45n teichoic acid ⇌ glycerol teichoic acid (n=45), linked, unsubstituted + Undecaprenyl phosphate | cytosol | - | - | -
Polyglycerol-phosphate alpha-glucosyltransferase | Prenol-45n teichoic acid + 45 UDPglucose ⇌ 45 H+ + Prenol-45n teichoic acid-glucose substituted + 45 UDP | cytosol | - | g.1519.peg.3231 | -
Ethanolamine ammonia-lyase | Ethanolamine → Acetaldehyde + Ammonium | cytosol | 4.3.1.7 | g.1519.peg.1242 | -
Ethanolamine phosphorylase | Ethanolamine + phosphate → (2-Aminoethyl)phosphonate + Hydrogen peroxide | cytosol | 4.99.1.- | g.1519.peg.792 | -
glucosamine-1-phosphate N-acetyltransferase | Acetyl-CoA + D-Glucosamine 1-phosphate → N-Acetyl-D-glucosamine 1-phosphate + CoA + H+ | cytosol | 2.3.1.157 | 445336.4.peg.2354 | -
Hexadecanoyl(palmitoyl)-glycerol-3-phosphate O-acyltransferase | Glycerol 3-phosphate + fa6coa,Iso-C16:0 CoA Isohexadecanoyl-CoA ⇌ 1-hexadecanoyl-sn-glycerol 3-phosphate + CoA | cytosol | - | (g.1519.peg.1536) and (g.1519.peg.2416) | -
isoheptadecanoyl-UDP-glucosyltransferase (monoglucosyl) | 1,2-Diisoheptadecanoyl-sn-glycerol + UDPglucose ⇌ H+ + Monoglucosyl-1,2 diisoheptadecanoylglycerol + UDP | cytosol | - | g.1519.peg.415 | -
isoheptadecanoyl-UDP-glucosyltransferase (diglucosyl) | Monoglucosyl-1,2 diisoheptadecanoylglycerol + UDPglucose ⇌ Diglucosyl-1,2 diisoheptadecanoylglycerol + H+ + UDP | cytosol | - | g.1519.peg.415 | -
isoheptadecanoyl-lipoteichoic acid synthesis (n=24), linked, unsubstituted | 24 CDPglycerol + Diglucosyl-1,2 diisoheptadecanoylglycerol ⇌ 24 CMP + 24 H+ + Isoheptadecanoyllipoteichoic acid (n=24), linked, unsubstituted | cytosol | 2.7.8.12 | - | -
Isoheptadecanoyl-lipoteichoic acid synthesis n=24 linked glucose substituted | Isoheptadecanoyllipoteichoic acid (n=24), linked, unsubstituted + 24 UDPglucose ⇌ 24 H+ + Isoheptadecanoyllipoteichoic acid (n=24), linked, glucose substituted + 24 UDP | cytosol | - | g.1519.peg.3231 | -
Isoheptadecanoyl-lipoteichoic acid synthesis n=24 unlinked D-alanine substituted | 24 D-alanine + 24 ATP + Isoheptadecanoyllipoteichoic acid (n=24), linked, unsubstituted → 24 AMP + 24 H2O + Isoheptadecanoyllipoteichoic acid (n=24), linked, D-alanine substituted + 24 Diphosphate | cytosol | - | g.1519.peg.3479 | -
isoheptadecanoyl-lipoteichoic acid synthesis (n=24), linked, N-acetylglucosamine substituted | Isoheptadecanoyllipoteichoic acid (n=24), linked, unsubstituted + 24 UDP-N-acetyl-alpha-D-glucosamine(2-) ⇌ 24 H+ + Isoheptadecanoyllipoteichoic acid (n=24), linked, N-acetyl-D-glucosamine + 24 UDP | cytosol | 2.7.8.- | g.1519.peg.165 | -
isopentadecanoyl-UDP-glucosyltransferase (monoglucosyl) | 1,2-Diisopentadecanoyl-sn-glycerol + UDPglucose ⇌ H+ + Monoglucosyl-1,2 diisopentadecanoylglycerol + UDP | cytosol | - | g.1519.peg.415 | -
isopentadecanoyl-UDP-glucosyltransferase (diglucosyl) | Monoglucosyl-1,2 diisopentadecanoylglycerol + UDPglucose ⇌ Diglucosyl-1,2 diisopentadecanoylglycerol + H+ + UDP | cytosol | - | g.1519.peg.415 | -
isotetradecanoyl-UDP-glucosyltransferase (monoglucosyl) | 1,2-Diisotetradecanoyl-sn-glycerol + UDPglucose ⇌ H+ + Monoglucosyl-1,2 diisotetradecanoylglycerol + UDP | cytosol | - | g.1519.peg.415 | -
isotetradecanoyl-UDP-glucosyltransferase (diglucosyl) | Monoglucosyl-1,2 diisotetradecanoylglycerol + UDPglucose ⇌ Diglucosyl-1,2 diisotetradecanoylglycerol + H+ + UDP | cytosol | - | g.1519.peg.415 | -
isohexadecanoyl-UDP-glucosyltransferase (monoglucosyl) | 1,2-Diisohexadecanoyl-sn-glycerol + UDPglucose ⇌ H+ + Monoglucosyl-1,2 diisohexadecanoylglycerol + UDP | cytosol | - | g.1519.peg.415 | -
isohexadecanoyl-UDP-glucosyltransferase (diglucosyl) | Monoglucosyl-1,2 diisohexadecanoylglycerol + UDPglucose ⇌ Diglucosyl-1,2 diisohexadecanoylglycerol + H+ + UDP | cytosol | - | g.1519.peg.415 | -
Myristoyl-UDP-glucosyltransferase monoglucosyl | 1,2-Diacyl-sn-glycerol (ditetradecanoyl, n-C14:0) + UDPglucose ⇌ H+ + Monoglucosyl-1,2 dimyristoylglycerol + UDP | cytosol | - | g.1519.peg.415 | -
Myristoyl-UDP-glucosyltransferase diglucosyl | Monoglucosyl-1,2 dimyristoylglycerol + UDPglucose ⇌ Diglucosyl-1,2 dimyristoylglycerol + H+ + UDP | cytosol | - | g.1519.peg.415 | -
phosphoglucosamine mutase | D-Glucosamine 1-phosphate ⇌ D-Glucosamine 6-phosphate | cytosol | 5.4.2.10 | 445336.4.peg.570 or 445336.4.peg.687 | -
Palmitoyl-UDP-glucosyltransferase monoglucosyl | 1,2-Diacyl-sn-glycerol (dihexadecanoyl, n-C16:0) + UDPglucose ⇌ H+ + Monoglucosyl-1,2 dipalmitoylglycerol + UDP | cytosol | - | g.1519.peg.415 | -
Palmitoyl-UDP-glucosyltransferase diglucosyl | Monoglucosyl-1,2 dipalmitoylglycerol + UDPglucose ⇌ Diglucosyl-1,2 dipalmitoylglycerol + H+ + UDP | cytosol | - | g.1519.peg.415 | -
Stearoyl-glycerol-3-phosphate O-acyltransferase | Glycerol 3-phosphate + Stearoyl-CoA (n-C18:0CoA) → 1-octadecanoyl-sn-glycerol 3-phosphate + CoA | cytosol | - | (g.1519.peg.2416) and (g.1519.peg.1536) | -
Stearoyl-UDP-glucosyltransferase monoglucosyl | 1,2-Diacyl-sn-glycerol (dioctadecanoyl, n-C18:0) + UDPglucose → H+ + Monoglucosyl-1,2 distearoylglycerol + UDP | cytosol | - | g.1519.peg.415 | -
Stearoyl-UDP-glucosyltransferase diglucosyl | Monoglucosyl-1,2 distearoylglycerol + UDPglucose → Diglucosyl-1,2 distearoylglycerol + H+ + UDP | cytosol | - | g.1519.peg.415 | -
stearoyl-lipoteichoic acid synthesis (n=24), linked, unsubstituted | 24 CDPglycerol + Diglucosyl-1,2 distearoylglycerol ⇌ 24 CMP + 24 H+ + Stearoyllipoteichoic acid (n=24), linked, unsubstituted | cytosol | 2.7.8.12 | - | -
Stearoyl-lipoteichoic acsd synthesis n=24 linked glucose substituted | Stearoyllipoteichoic acid (n=24), linked, unsubstituted + 24 UDPglucose ⇌ 24 H+ + Stearoyllipoteichoic acid (n=24), linked, glucose substituted + 24 UDP | cytosol | - | g.1519.peg.3231 | -
Stearoyl-lipoteichoic acid synthesis n=24 unlinked D-alanine substituted | 24 D-alanine + 24 ATP + Stearoyllipoteichoic acid (n=24), linked, unsubstituted → 24 AMP + 24 H2O + 24 Diphosphate + Stearoyllipoteichoic acid (n=24), linked, D-alanine substituted | cytosol | - | g.1519.peg.3479 | -
stearoyl-lipoteichoic acid synthesis (n=24), linked, N-acetylglucosamine substituted | Stearoyllipoteichoic acid (n=24), linked, unsubstituted + 24 UDP-N-acetyl-alpha-D-glucosamine(2-) ⇌ 24 H+ + Stearoyllipoteichoic acid (n=24), linked, N-acetyl-D-glucosamine + 24 UDP | cytosol | 2.7.8.- | g.1519.peg.165 | -
Tetradecanoyl-CoA(myristoyl)-glycerol-3-phosphate O-acyltransferase | Glycerol 3-phosphate + Tetradecanoyl-CoA (n-C14:0CoA) ⇌ 1-tetradecanoyl-sn-glycerol 3-phosphate + CoA | cytosol | - | (g.1519.peg.1536) and (g.1519.peg.2416) | -
anteisoheptadecanoyl-lipoteichoic acid synthesis (n=24), linked, unsubstituted | 24 CDPglycerol + Diglucosyl-1,2 dianteisoheptadecanoylglycerol ⇌ Anteisoheptadecanoyllipoteichoic acid (n=24), linked, unsubstituted + 24 CMP + 24 H+ | cytosol | 2.7.8.12 | - | -
Anteisoheptadecanoyl-lipoteichoic acid synthesis n=24 linked glucose substituted | Anteisoheptadecanoyllipoteichoic acid (n=24), linked, unsubstituted + 24 UDPglucose ⇌ Anteisoheptadecanoyllipoteichoic acid (n=24), linked, glucose substituted + 24 H+ + 24 UDP | cytosol | - | g.1519.peg.3231 | -
Anteisoheptadecanoyl-lipoteichoic acid synthesis n=24 unlinked D-alanine substituted | Anteisoheptadecanoyllipoteichoic acid (n=24), linked, unsubstituted + 24 D-alanine + 24 ATP → Anteisoheptadecanoyllipoteichoic acid (n=24), linked, D-alanine substituted + 24 AMP + 24 H2O + 24 Diphosphate | cytosol | - | g.1519.peg.3479 | -
anteisoheptadecanoyl-lipoteichoic acid synthesis (n=24), linked, N-acetylglucosamine substituted | Anteisoheptadecanoyllipoteichoic acid (n=24), linked, unsubstituted + 24 UDP-N-acetyl-alpha-D-glucosamine(2-) ⇌ Anteisoheptadecanoyllipoteichoic acid (n=24), linked, N-acetyl-D-glucosamine + 24 H+ + 24 UDP | cytosol | 2.7.8.- | g.1519.peg.165 | -
Myristoyl-lipoteichoic acid synthesis n=24 linked glucose substituted | Myristoyllipoteichoic acid (n=24), linked, unsubstituted + 24 UDPglucose ⇌ 24 H+ + Myristoyllipoteichoic acid (n=24), linked, glucose substituted + 24 UDP | cytosol | - | g.1519.peg.3231 | -
Palmitoyl-lipoteichoic acid synthesis n=24 linked glucose substituted | Palmitoyllipoteichoic acid (n=24), linked, unsubstituted + 24 UDPglucose ⇌ 24 H+ + Palmitoyllipoteichoic acid (n=24), linked, glucose substituted + 24 UDP | cytosol | - | g.1519.peg.3231 | -
Anteisopentadecanoyl-lipoteichoic acid synthesis n=24 linked glucose substituted | Anteisopentadecanoyllipoteichoic acid (n=24), linked, unsubstituted + 24 UDPglucose ⇌ Anteisopentadecanoyllipoteichoic acid (n=24), linked, glucose substituted + 24 H+ + 24 UDP | cytosol | - | g.1519.peg.3231 | -
Isotetradecanoyl-lipoteichoic acid synthesis n=24 linked glucose substituted | Isotetradecanoyllipoteichoic acid (n=24), linked, unsubstituted + 24 UDPglucose ⇌ 24 H+ + Isotetradecanoyllipoteichoic acid (n=24), linked, glucose substituted + 24 UDP | cytosol | - | g.1519.peg.3231 | -
Isopentadecanoyl-lipoteichoic acid synthesis n=24 linked glucose substituted | Isopentadecanoyllipoteichoic acid (n=24), linked, unsubstituted + 24 UDPglucose ⇌ 24 H+ + Isopentadecanoyllipoteichoic acid (n=24), linked, glucose substituted + 24 UDP | cytosol | - | g.1519.peg.3231 | -
Isohexadecanoyl-lipoteichoic acid synthesis n=24 linked glucose substituted | Isohexadecanoyllipoteichoic acid (n=24), linked, unsubstituted + 24 UDPglucose ⇌ 24 H+ + Isohexadecanoyllipoteichoic acid (n=24), linked, glucose substituted + 24 UDP | cytosol | - | g.1519.peg.3231 | -
Myristoyl-lipoteichoic acid synthesis n=24 unlinked D-alanine substituted | 24 D-alanine + 24 ATP + Myristoyllipoteichoic acid (n=24), linked, unsubstituted → 24 AMP + 24 H2O + Myristoyllipoteichoic acid (n=24), linked, D-alanine substituted + 24 Diphosphate | cytosol | - | g.1519.peg.3479 | -
Palmitoyl-lipoteichoic acid synthesis n=24 unlinked D-alanine substituted | 24 D-alanine + 24 ATP + Palmitoyllipoteichoic acid (n=24), linked, unsubstituted → 24 AMP + 24 H2O + Palmitoyllipoteichoic acid (n=24), linked, D-alanine substituted + 24 Diphosphate | cytosol | - | g.1519.peg.3479 | -
Anteisopentadecanoyl-lipoteichoic acid synthesis n=24 unlinked D-alanine substituted | Anteisopentadecanoyllipoteichoic acid (n=24), linked, unsubstituted + 24 D-alanine + 24 ATP → Anteisopentadecanoyllipoteichoic acid (n=24), linked, D-alanine substituted + 24 AMP + 24 H2O + 24 Diphosphate | cytosol | - | g.1519.peg.3479 | -
Isotetradecanoyl-lipoteichoic acid synthesis n=24 unlinked D-alanine substituted | 24 D-alanine + 24 ATP + Isotetradecanoyllipoteichoic acid (n=24), linked, unsubstituted → 24 AMP + 24 H2O + Isotetradecanoyllipoteichoic acid (n=24), linked, D-alanine substituted + 24 Diphosphate | cytosol | - | g.1519.peg.3479 | -
Isopentadecanoyl-lipoteichoic acid synthesis n=24 unlinked D-alanine substituted | 24 D-alanine + 24 ATP + Isopentadecanoyllipoteichoic acid (n=24), linked, unsubstituted → 24 AMP + 24 H2O + Isopentadecanoyllipoteichoic acid (n=24), linked, D-alanine substituted + 24 Diphosphate | cytosol | - | g.1519.peg.3479 | -
Isohexadecanoyl-lipoteichoic acid synthesis n=24 unlinked D-alanine substituted | 24 D-alanine + 24 ATP + Isohexadecanoyllipoteichoic acid (n=24), linked, unsubstituted → 24 AMP + 24 H2O + Isohexadecanoyllipoteichoic acid (n=24), linked, D-alanine substituted + 24 Diphosphate | cytosol | - | g.1519.peg.3479 | -
myristoyl-lipoteichoic acid synthesis (n=24), linked, N-acetylglucosamine substituted | Myristoyllipoteichoic acid (n=24), linked, unsubstituted + 24 UDP-N-acetyl-alpha-D-glucosamine(2-) ⇌ 24 H+ + Myristoyllipoteichoic acid (n=24), linked, N-acetyl-D-glucosamine + 24 UDP | cytosol | 2.7.8.- | g.1519.peg.165 | -
palmitoyl-lipoteichoic acid synthesis (n=24), linked, N-acetylglucosamine substituted | Palmitoyllipoteichoic acid (n=24), linked, unsubstituted + 24 UDP-N-acetyl-alpha-D-glucosamine(2-) ⇌ 24 H+ + Palmitoyllipoteichoic acid (n=24), linked, N-acetyl-D-glucosamine + 24 UDP | cytosol | 2.7.8.- | g.1519.peg.165 | -
anteisopentadecanoyl-lipoteichoic acid synthesis (n=24), linked, N-acetylglucosamine substituted | Anteisopentadecanoyllipoteichoic acid (n=24), linked, unsubstituted + 24 UDP-N-acetyl-alpha-D-glucosamine(2-) ⇌ Anteisopentadecanoyllipoteichoic acid (n=24), linked, N-acetyl-D-glucosamine + 24 H+ + 24 UDP | cytosol | 2.7.8.- | g.1519.peg.165 | -
isotetradecanoyl-lipoteichoic acid synthesis (n=24), linked, N-acetylglucosamine substituted | Isotetradecanoyllipoteichoic acid (n=24), linked, unsubstituted + 24 UDP-N-acetyl-alpha-D-glucosamine(2-) ⇌ 24 H+ + Isotetradecanoyllipoteichoic acid (n=24), linked, N-acetyl-D-glucosamine + 24 UDP | cytosol | 2.7.8.- | g.1519.peg.165 | -
isopentadecanoyl-lipoteichoic acid synthesis (n=24), linked, N-acetylglucosamine substituted | Isopentadecanoyllipoteichoic acid (n=24), linked, unsubstituted + 24 UDP-N-acetyl-alpha-D-glucosamine(2-) ⇌ 24 H+ + Isopentadecanoyllipoteichoic acid (n=24), linked, N-acetyl-D-glucosamine + 24 UDP | cytosol | 2.7.8.- | g.1519.peg.165 | -
isohexadecanoyl-lipoteichoic acid synthesis (n=24), linked, N-acetylglucosamine substituted | Isohexadecanoyllipoteichoic acid (n=24), linked, unsubstituted + 24 UDP-N-acetyl-alpha-D-glucosamine(2-) ⇌ 24 H+ + Isohexadecanoyllipoteichoic acid (n=24), linked, N-acetyl-D-glucosamine + 24 UDP | cytosol | 2.7.8.- | g.1519.peg.165 | -
UDP-N-acetylenolpyruvoylglucosamine reductase | H+ + NADPH + UDP-N-acetyl-3-O-(1-carboxyvinyl)-D-glucosamine → NADP+ + UDP-N-acetylmuramate | cytosol | 1.1.1.158 | g.1519.peg.3094 | -
UDP-N-acetylmuramoyl-L-alanine synthetase | L-alanine + ATP + UDP-N-acetylmuramate → ADP + H+ + phosphate + UDP-N-acetylmuramoyl-L-alanine | cytosol | 6.3.2.8 | g.1519.peg.1745 or g.1519.peg.1482 | -
UDP-N-acetylmuramoyl-L-alanyl-D-glutamate synthetase | ATP + D-Glutamate + UDP-N-acetylmuramoyl-L-alanine → ADP + H+ + phosphate + UDP-N-acetylmuramoyl-L-alanyl-D-glutamate | cytosol | 6.3.2.9 | g.1519.peg.1654 | -
UDP-N-acetylmuramoyl-L-alanyl-D-glutamyl-meso-2,6-diaminopimelate synthetase | meso-2,6-Diaminoheptanedioate + ATP + UDP-N-acetylmuramoyl-L-alanyl-D-glutamate → ADP + H+ + phosphate + UDP-N-acetylmuramoyl-L-alanyl-D-gamma-glutamyl-meso-2,6-diaminopimelate | cytosol | 6.3.2.13 | g.1519.peg.883 | -
UDP-N-acetylmuramoyl-L-alanyl-D-glutamyl-meso-2,6-diaminopimeloyl-D-alanyl-D-alanine synthetase | D-Alanyl-D-alanine + ATP + UDP-N-acetylmuramoyl-L-alanyl-D-gamma-glutamyl-meso-2,6-diaminopimelate → ADP + H+ + phosphate + UDP-N-acetylmuramoyl-L-alanyl-D-glutamyl-meso-2,6-diaminopimeloyl-D-alanyl-D-alanine | cytosol | 6.3.2.15 | g.1519.peg.842 | -
Undecaprenyl diphosphate synthase | Farnesyl diphosphate + 8 Isopentenyl diphosphate → 8 Diphosphate + Undecaprenyl diphosphate | cytosol | 2.5.1.31 | g.1519.peg.2672 or g.1519.peg.2129 | -
URFGTT | 2-Octaprenyl-6-methoxy-1,4-benzoquinone + S-Adenosyl-L-methionine → 2-Octaprenyl-3-methyl-6-methoxy-1,4-benzoquinone + S-Adenosyl-L-homocysteine + H+ | cytosol | 2.1.1.- | g.1519.peg.1005 | -

Genes: g.1519.peg.165, g.1519.peg.3479, g.1519.peg.2829, g.1519.peg.196, g.1519.peg.1242, g.1519.peg.792, 445336.4.peg.2354, g.1519.peg.1536, g.1519.peg.2416, g.1519.peg.415, g.1519.peg.3256, g.1519.peg.1619, 445336.4.peg.570, 445336.4.peg.687, g.1519.peg.3231, g.1519.peg.883, g.1519.peg.1580, g.1519.peg.1654, g.1519.peg.1745, g.1519.peg.1482, g.1519.peg.3094, g.1519.peg.3152, g.1519.peg.2676, g.1519.peg.2672, g.1519.peg.2129, g.1519.peg.842, g.1519.peg.1005